# Metabolic pathways - Lactiplantibacillus plantarum WCFS1 (part 5 of 5)
KEGG pathway lpl01100
Organism: Lactiplantibacillus plantarum WCFS1 (Prokaryotes > Bacteria > Bacilli > Lactiplantibacillus)
Projected from a reference pathway through KEGG orthologs, so not all of it need apply to this organism.

Further reactions
  sn-Glycerol 3-phosphate <=> Glycerone phosphate. sn-Glycerol 3-phosphate + NAD+ <=> Glycerone phosphate + NADH + H+ (R00842, EC 1.1.1.94). Catalysed by glycerol-3-phosphate dehydrogenase (NAD(P)+): gspA (lp_0756).
  sn-Glycerol 3-phosphate <=> Glycerone phosphate. sn-Glycerol 3-phosphate + NADP+ <=> Glycerone phosphate + NADPH + H+ (R00844, EC 1.1.1.94). Catalysed by glycerol-3-phosphate dehydrogenase (NAD(P)+): gspA.
  sn-Glycerol 3-phosphate <=> Glycerone phosphate. sn-Glycerol 3-phosphate + Oxygen <=> Glycerone phosphate + Hydrogen peroxide (R00846, EC 1.1.3.21). Catalysed by alpha-glycerophosphate oxidase: glpD (lp_0371).
  sn-Glycerol 3-phosphate <=> Glycerol. ATP + Glycerol <=> ADP + sn-Glycerol 3-phosphate (R00847, EC 2.7.1.30). Catalysed by glycerol kinase: glpK (lp_0370), gykA (lp_0834).
  sn-Glycerol 3-phosphate <=> 1-Acyl-sn-glycerol 3-phosphate. Acyl phosphate + sn-Glycerol 3-phosphate <=> 1-Acyl-sn-glycerol 3-phosphate + Orthophosphate (R12241, EC 2.3.1.275). Catalysed by acyl phosphate:glycerol-3-phosphate acyltransferase: lp_1842.
  1,2-Diacyl-sn-glycerol <=> Phosphatidate. ATP + 1,2-Diacyl-sn-glycerol <=> ADP + Phosphatidate (R02240, EC 2.7.1.107). Catalysed by diacylglycerol kinase (ATP): lp_1150.
  Diglucosyldiacylglycerol <=> Glycerophosphoglycoglycerolipid. Phosphatidylglycerol + Diglucosyldiacylglycerol <=> 1,2-Diacyl-sn-glycerol + Glycerophosphoglycoglycerolipid (R05081, EC 2.7.8.20). Catalysed by lipoteichoic acid synthase: lp_1283, lp_2580.
  1,2-Diacyl-sn-glycerol <=> 1,2-Diacyl-3-alpha-D-glucosyl-sn-glycerol. UDP-glucose + 1,2-Diacyl-sn-glycerol <=> UDP + 1,2-Diacyl-3-alpha-D-glucosyl-sn-glycerol (R10850, EC 2.4.1.337). Catalysed by 1,2-diacylglycerol 3-alpha-glucosyltransferase: lp_1275.
  alpha-Kojibiosyldiacylglycerol <=> Glycerophosphoglycoglycerolipid. Phosphatidylglycerol + alpha-Kojibiosyldiacylglycerol <=> 1,2-Diacyl-sn-glycerol + Glycerophosphoglycoglycerolipid (R10849, EC 2.7.8.20). Catalysed by lipoteichoic acid synthase: lp_1283, lp_2580.
  N-Acetyl-D-glucosamine 6-phosphate <=> D-Glucosamine 6-phosphate. N-Acetyl-D-glucosamine 6-phosphate + H2O <=> D-Glucosamine 6-phosphate + Acetate (R02059, EC 3.5.1.25). Catalysed by N-acetylglucosamine-6-phosphate deacetylase: nagA (lp_0562).
  N-Acetyl-D-glucosamine 6-phosphate <=> N-Acetyl-D-mannosamine 6-phosphate (R02087, EC 5.1.3.9). Catalysed by N-acylglucosamine-6-phosphate 2-epimerase: nanE (lp_3571).
  N-Acetyl-D-glucosamine 6-phosphate <=> N-Acetylmuramic acid 6-phosphate. (R)-Lactate + N-Acetyl-D-glucosamine 6-phosphate <=> N-Acetylmuramic acid 6-phosphate + H2O (R08555, EC 4.2.1.126). Catalysed by N-acetylmuramic acid 6-phosphate etherase: lp_3508, lp_3523.
  Taurocholate <=> Cholic acid. Taurocholate + H2O <=> Cholic acid + Taurine (R02797, EC 3.5.1.24). Catalysed by choloylglycine hydrolase: bsh1 (lp_3536).
  Glycocholate <=> Cholic acid. Glycocholate + H2O <=> Cholic acid + Glycine (R05835, EC 3.5.1.24). Catalysed by choloylglycine hydrolase: bsh1.
  Lactosylceramide <=> Globotriaosylceramide. H2O + Globotriaosylceramide <=> D-Galactose + Lactosylceramide (R05961, EC 3.2.1.22). Catalysed by alpha-galactosidase: melA.
  Globotriaosylceramide <=> Globoside. H2O + Globoside <=> N-Acetyl-D-galactosamine + Globotriaosylceramide (R05963, EC 3.2.1.52). Catalysed by hexosaminidase: gcnA.
  GM3 <=> GM2. GM2 + H2O <=> GM3 + N-Acetyl-D-galactosamine (R06004, EC 3.2.1.52). Catalysed by hexosaminidase: gcnA.
  CDP-diacylglycerol <=> Phosphatidylglycerophosphate. CDP-diacylglycerol + sn-Glycerol 3-phosphate <=> CMP + Phosphatidylglycerophosphate (R01801, EC 2.7.8.5). Catalysed by CDP-diacylglycerol---glycerol-3-phosphate 3-phosphatidyltransferase: pgsA (lp_2303).
  Phosphatidylglycerophosphate <=> Phosphatidylglycerol. Phosphatidylglycerophosphate + H2O <=> Phosphatidylglycerol + Orthophosphate (R02029, EC 3.1.3.27). Catalysed by phosphatidylglycerophosphatase: lp_1527.
  Cardiolipin <=> Phosphatidylglycerol. 2 Phosphatidylglycerol <=> Cardiolipin + Glycerol (R07390, EC 2.7.8.-). Catalysed by cardiolipin synthase A/B: cls (lp_3273).
  D-Glucose 6-phosphate <=> D-Glucose. ATP + D-Glucose <=> ADP + D-Glucose 6-phosphate (R00299, EC 2.7.1.2). Catalysed by glucokinase: lp_1573.
  D-Glucose 6-phosphate <=> D-Fructose 6-phosphate (R00771, EC 5.3.1.9). Catalysed by glucose-6-phosphate isomerase: pgi.
  Lactosylceramide <=> Glucosylceramide. Lactosylceramide + H2O <=> Glucosylceramide + D-Galactose (R03355, EC 3.2.1.23). Catalysed by beta-galactosidase: lacL, lacM.
  Lactosylceramide sulfate <=> Gangliotriaosylceramide-II3 sulfate. Gangliotriaosylceramide-II3 sulfate + H2O <=> Lactosylceramide sulfate + N-Acetyl-D-galactosamine (R12963, EC 3.2.1.52). Catalysed by hexosaminidase: gcnA.
  Cys-Gly <=> Glycine + L-Cysteine. Cys-Gly + H2O <=> L-Cysteine + Glycine (R00899, EC 3.4.11.2). Catalysed by aminopeptidase N: pepN (lp_0937).
  R-S-Cysteinylglycine <=> S-Substituted L-cysteine. R-S-Cysteinylglycine + H2O <=> S-Substituted L-cysteine + Glycine (R04951, EC 3.4.11.2). Catalysed by aminopeptidase N: pepN.
  Glutathione disulfide <=> Glutathione. 2 Glutathione + NADP+ <=> Glutathione disulfide + NADPH + H+ (R00115, EC 1.8.1.7). Catalysed by glutathione reductase (NADPH): gshR1 (lp_0369), gshR2 (lp_1253), gshR3 (lp_1822), gshR4 (lp_3267).
  Glutathione disulfide <=> Glutathione. Hydrogen peroxide + 2 Glutathione <=> Glutathione disulfide + 2 H2O (R00274, EC 1.11.1.9). Catalysed by glutathione peroxidase: gpo (lp_0220).
  L-Fuculose 1-phosphate <=> Glycerone phosphate. L-Fuculose 1-phosphate <=> Glycerone phosphate + (S)-Lactaldehyde (R02262, EC 4.1.2.17). Catalysed by L-fuculose-phosphate aldolase: lp_3603.
  Peptide <=> L-Proline. Peptide + H2O <=> L-Proline + Peptide (R00135, EC 3.4.11.5). Catalysed by proline iminopeptidase: pepI (lp_0088), pepR1 (lp_0853), pepR2 (lp_2919).
  (R,R)-Tartaric acid <=> Oxaloacetate. (R,R)-Tartaric acid <=> Oxaloacetate + H2O (R00339, EC 4.2.1.32). Catalysed by L(+)-tartrate dehydratase alpha subunit: ttdA (lp_1090); L(+)-tartrate dehydratase beta subunit: ttdB (lp_1089).
  L-Asparagine <=> L-Aspartate. ATP + L-Aspartate + Ammonia <=> AMP + Diphosphate + L-Asparagine (R00483, EC 6.3.1.1). Catalysed by aspartate--ammonia ligase: asnA (lp_0957).
  L-Asparagine <=> L-Aspartate. L-Asparagine + H2O <=> L-Aspartate + Ammonia (R00485, EC 3.5.1.1). Catalysed by L-asparaginase: lp_2738.
  L-Asparagine <=> L-Aspartate. ATP + L-Aspartate + L-Glutamine + H2O <=> AMP + Diphosphate + L-Asparagine + L-Glutamate (R00578, EC 6.3.5.4). Catalysed by asparagine synthase (glutamine-hydrolysing): asnB1 (lp_0980), asnB2 (lp_3085).
  ITP <=> IMP. ITP + H2O <=> IMP + Diphosphate (R00720, EC 3.6.1.66). Catalysed by XTP/dITP diphosphohydrolase: xtp1, folQ.
  ITP <=> IDP. ATP + IDP <=> ADP + ITP (R00722, EC 2.7.4.6). Catalysed by nucleoside-diphosphate kinase: ndk.
  Ethanol <=> Acetaldehyde. Ethanol + NAD+ <=> Acetaldehyde + NADH + H+ (R00754, EC 1.1.1.1). Catalysed by alcohol dehydrogenase: lp_0082, adh1, adh2; acetaldehyde dehydrogenase / alcohol dehydrogenase: acdH, adhE.
  D-Sorbitol <=> D-Fructose. D-Sorbitol + NAD+ <=> D-Fructose + NADH + H+ (R00875, EC 1.1.1.14). Catalysed by L-iditol 2-dehydrogenase: lp_3545.
  D-Ribose <=> D-Ribose 5-phosphate. ATP + D-Ribose <=> ADP + D-Ribose 5-phosphate (R01051, EC 2.7.1.15). Catalysed by ribokinase: deoK (lp_0500), rbsK2 (lp_2251), rbsK1 (lp_3660).
  ADP-ribose <=> D-Ribose 5-phosphate. ADP-ribose + H2O <=> AMP + D-Ribose 5-phosphate (R01054, EC 3.6.1.13, 3.6.1.-). Catalysed by ADP-ribose diphosphatase: lp_2183, lp_2762.
  Butanal <=> Butanoyl-CoA. Butanal + CoA + NAD+ <=> Butanoyl-CoA + NADH + H+ (R01172, EC 1.2.1.10). Catalysed by acetaldehyde dehydrogenase / alcohol dehydrogenase: acdH, adhE.
  O-Acetyl-L-homoserine <=> L-Homocysteine. O-Acetyl-L-homoserine + Hydrogen sulfide <=> L-Homocysteine + Acetate (R01287, EC 2.5.1.49). Catalysed by O-acetylhomoserine (thiol)-lyase: oahS.
  2-Oxosuccinamate <=> Oxaloacetate. 2-Oxosuccinamate + H2O <=> Oxaloacetate + Ammonia (R00348, EC 3.5.1.3). Catalysed by omega-amidase: lp_0433.
  Acyl-[acyl-carrier protein] <=> trans-2,3-Dehydroacyl-[acyl-carrier protein]. Acyl-[acyl-carrier protein] + NADP+ <=> trans-2,3-Dehydroacyl-[acyl-carrier protein] + NADPH + H+ (R01404, EC 1.3.1.10). Catalysed by enoyl-[acyl-carrier protein] reductase I: fabI.
  Pyridoxal <=> Pyridoxine. Pyridoxine + NADP+ <=> Pyridoxal + NADPH + H+ (R01708, EC 1.1.1.65). Catalysed by pyridoxine 4-dehydrogenase: lp_0137.
  O-Acetyl-L-homoserine <=> L-Homoserine. Acetyl-CoA + L-Homoserine <=> CoA + O-Acetyl-L-homoserine (R01776, EC 2.3.1.31). Catalysed by homoserine O-succinyltransferase/O-acetyltransferase: metA.
  O-Acetyl-L-homoserine <=> L-Homocysteine. O-Acetyl-L-homoserine + Thiosulfate + Thioredoxin + H+ <=> L-Homocysteine + Sulfite + Thioredoxin disulfide + Acetate (R02026). Catalysed by cystathionine gamma-synthase: cgs; O-acetylhomoserine (thiol)-lyase: oahS.
  D-Mannitol 1-phosphate <=> D-Fructose 6-phosphate. D-Mannitol 1-phosphate + NAD+ <=> D-Fructose 6-phosphate + NADH + H+ (R00758, EC 1.1.1.17). Catalysed by mannitol-1-phosphate 5-dehydrogenase: mtlD (lp_0233).
  Nicotinamide D-ribonucleotide <=> NAD+. NAD+ + H2O <=> AMP + Nicotinamide D-ribonucleotide (R00103, EC 3.6.1.22). Catalysed by NAD+ diphosphatase: lp_3123.
  Nicotinamide D-ribonucleotide <=> NAD+. ATP + Nicotinamide D-ribonucleotide <=> Diphosphate + NAD+ (R00137, EC 2.7.7.18). Catalysed by nicotinate-nucleotide adenylyltransferase: nadD.
  Propane-1-ol <=> Propanal. Propane-1-ol + NAD+ <=> Propanal + NADH + H+ (R02377, EC 1.1.1.202). Catalysed by 1,3-propanediol dehydrogenase: dhaT (lp_3051).
  L-Rhamnose <=> L-Rhamnulose (R02437, EC 5.3.1.14). Catalysed by L-rhamnose isomerase: rhaA (lp_3593).
  L-Rhamnulose <=> L-Rhamnulose 1-phosphate. ATP + L-Rhamnulose <=> ADP + L-Rhamnulose 1-phosphate (R03014, EC 2.7.1.5). Catalysed by rhamnulokinase: rhaB.
  L-Rhamnulose 1-phosphate <=> Glycerone phosphate. L-Rhamnulose 1-phosphate <=> Glycerone phosphate + (S)-Lactaldehyde (R02263, EC 4.1.2.19). Catalysed by rhamnulose-1-phosphate aldolase: rhaD.
  Deoxyuridine <=> dUMP. ATP + Deoxyuridine <=> ADP + dUMP (R02099, EC 2.7.1.21). Catalysed by thymidine kinase: tdk.
  Mannitol <=> D-Mannitol 1-phosphate. Protein N(pi)-phospho-L-histidine + Mannitol <=> Protein histidine + D-Mannitol 1-phosphate (R02704, EC 2.7.1.197). Catalysed by mannitol PTS system EIIA component: pts2A (lp_0232); mannitol PTS system EIICBA or EIICB component: pts2CB (lp_0230).
  beta-D-Fructose 6-phosphate <=> alpha-D-Glucose 6-phosphate. alpha-D-Glucose 6-phosphate <=> beta-D-Fructose 6-phosphate (R02740, EC 5.3.1.9). Catalysed by glucose-6-phosphate isomerase: pgi.
  2-Deoxy-D-ribose 5-phosphate <=> D-Glyceraldehyde 3-phosphate. 2-Deoxy-D-ribose 5-phosphate <=> D-Glyceraldehyde 3-phosphate + Acetaldehyde (R01066, EC 4.1.2.4). Catalysed by deoxyribose-phosphate aldolase: deoC (lp_0497).
  2-Deoxy-D-ribose 5-phosphate <=> Deoxyribose. 2-Deoxy-D-ribose 5-phosphate + ADP <=> Deoxyribose + ATP (R02750, EC 2.7.1.15, 2.7.1.229). Catalysed by ribokinase: deoK, rbsK2, rbsK1.
  3-Oxoacyl-[acyl-carrier protein] <=> (3R)-3-Hydroxyacyl-[acyl-carrier protein]. (3R)-3-Hydroxyacyl-[acyl-carrier protein] + NADP+ <=> 3-Oxoacyl-[acyl-carrier protein] + NADPH + H+ (R02767, EC 1.1.1.100). Catalysed by 3-oxoacyl-[acyl-carrier protein] reductase: lp_0159, fabG1, fabG2.
  (3R)-3-Hydroxyacyl-[acyl-carrier protein] <=> trans-2,3-Dehydroacyl-[acyl-carrier protein]. (3R)-3-Hydroxyacyl-[acyl-carrier protein] <=> trans-2,3-Dehydroacyl-[acyl-carrier protein] + H2O (R10208, EC 4.2.1.59). Catalysed by 3-hydroxyacyl-[acyl-carrier-protein] dehydratase: fabZ1, fabZ2.
  UDP-N-acetylmuramoyl-L-alanine <=> UDP-N-acetylmuramoyl-L-alanyl-D-glutamate. ATP + UDP-N-acetylmuramoyl-L-alanine + D-Glutamate <=> ADP + Orthophosphate + UDP-N-acetylmuramoyl-L-alanyl-D-glutamate (R02783, EC 6.3.2.9). Catalysed by UDP-N-acetylmuramoylalanine--D-glutamate ligase: murD (lp_2197).
  UDP-N-acetylmuramoyl-L-alanyl-gamma-D-glutamyl-L-lysine <=> UDPMurNAc(oyl-L-Ala-D-gamma-Glu-L-Lys-D-Ala-D-Ala). ATP + UDP-N-acetylmuramoyl-L-alanyl-gamma-D-glutamyl-L-lysine + D-Alanyl-D-alanine <=> ADP + Orthophosphate + UDPMurNAc(oyl-L-Ala-D-gamma-Glu-L-Lys-D-Ala-D-Ala) (R04573, EC 6.3.2.10). Catalysed by UDP-N-acetylmuramoyl-tripeptide--D-alanyl-D-alanine ligase: murF.
  UDPMurNAc(oyl-L-Ala-D-gamma-Glu-L-Lys-D-Ala-D-Ala) <=> MurAc(oyl-L-Ala-D-gamma-Glu-L-Lys-D-Ala-D-Ala)-diphospho-undecaprenol. UDPMurNAc(oyl-L-Ala-D-gamma-Glu-L-Lys-D-Ala-D-Ala) + di-trans,poly-cis-Undecaprenyl phosphate <=> UMP + MurAc(oyl-L-Ala-D-gamma-Glu-L-Lys-D-Ala-D-Ala)-diphospho-undecaprenol (R05629, EC 2.7.8.13). Catalysed by phospho-N-acetylmuramoyl-pentapeptide-transferase: mraY.
  MurAc(oyl-L-Ala-D-gamma-Glu-L-Lys-D-Ala-D-Ala)-diphospho-undecaprenol <=> Undecaprenyl-diphospho-N-acetylmuramoyl-(N-acetylglucosamine)-L-alanyl-gamma-D-glutamyl-L-lysyl-D-alanyl-D-alanine. MurAc(oyl-L-Ala-D-gamma-Glu-L-Lys-D-Ala-D-Ala)-diphospho-undecaprenol + UDP-N-acetyl-alpha-D-glucosamine <=> Undecaprenyl-diphospho-N-acetylmuramoyl-(N-acetylglucosamine)-L-alanyl-gamma-D-glutamyl-L-lysyl-D-alanyl-D-alanine + UDP (R05662, EC 2.4.1.227). Catalysed by UDP-N-acetylglucosamine--N-acetylmuramyl-(pentapeptide) pyrophosphoryl-undecaprenol N-acetylglucosamine transferase: murG.
  Undecaprenyl-diphospho-N-acetylmuramoyl-(N-acetylglucosamine)-L-alanyl-gamma-D-glutamyl-L-lysyl-D-alanyl-D-alanine <=> Undecaprenyl-diphospho-N-acetylmuramoyl-(N-acetylglucosamine)-L-alanyl-D-isoglutaminyl-L-lysyl-D-alanyl-D-alanine. ATP + Undecaprenyl-diphospho-N-acetylmuramoyl-(N-acetylglucosamine)-L-alanyl-gamma-D-glutamyl-L-lysyl-D-alanyl-D-alanine + Ammonia <=> ADP + Orthophosphate + Undecaprenyl-diphospho-N-acetylmuramoyl-(N-acetylglucosamine)-L-alanyl-D-isoglutaminyl-L-lysyl-D-alanyl-D-alanine (R05030, EC 6.3.5.13). Catalysed by lipid II isoglutaminyl synthase (glutamine-hydrolysing): lp_2382; lipid II isoglutaminyl synthase (glutamine-hydrolysing): lp_2380.
  XTP <=> Xanthosine 5'-phosphate. XTP + H2O <=> Xanthosine 5'-phosphate + Diphosphate (R02720, EC 3.6.1.66). Catalysed by XTP/dITP diphosphohydrolase: xtp1, folQ.
  Pantetheine <=> Pantetheine 4'-phosphate. ATP + Pantetheine <=> ADP + Pantetheine 4'-phosphate (R02971, EC 2.7.1.33). Catalysed by type I pantothenate kinase: coaA.
  3-Mercaptolactate <=> Mercaptopyruvate. 3-Mercaptolactate + NAD+ <=> Mercaptopyruvate + NADH + H+ (R03104, EC 1.1.1.27). Catalysed by L-lactate dehydrogenase: hicD1, ldhL1, ldhL2, hicD2, hicD3.
  UDP-N-acetylmuramoyl-L-alanine <=> UDP-N-acetylmuramate. ATP + UDP-N-acetylmuramate + L-Alanine <=> ADP + Orthophosphate + UDP-N-acetylmuramoyl-L-alanine (R03193, EC 6.3.2.8). Catalysed by UDP-N-acetylmuramate--alanine ligase: murC (lp_1462).
  O-Acetyl-L-homoserine <=> L-Cystathionine. O-Acetyl-L-homoserine + L-Cysteine <=> L-Cystathionine + Acetate (R03217, EC 2.5.1.48). Catalysed by cystathionine gamma-synthase: cgs.
  3-Hydroxyphenylacetate <=> 3,4-Dihydroxyphenylacetate. 3-Hydroxyphenylacetate + Oxygen + NADH + H+ <=> 3,4-Dihydroxyphenylacetate + NAD+ + H2O (R03299, EC 1.14.14.9). Catalysed by 4-hydroxyphenylacetate 3-monooxygenase: lp_0070.
  2-Carboxy-2,5-dihydro-5-oxofuran-2-acetate <=> 2-Oxo-2,3-dihydrofuran-5-acetate. 2-Carboxy-2,5-dihydro-5-oxofuran-2-acetate <=> 2-Oxo-2,3-dihydrofuran-5-acetate + CO2 (R03470, EC 4.1.1.44). Catalysed by 4-carboxymuconolactone decarboxylase: cmd (lp_2852).
  2',3'-Cyclic AMP <=> 3'-AMP. 2',3'-Cyclic AMP + H2O <=> 3'-AMP (R03537, EC 3.1.4.16). Catalysed by 2',3'-cyclic-nucleotide 2'-phosphodiesterase: lp_2299.
  2',3'-Cyclic UMP <=> 3'-UMP. 2',3'-Cyclic UMP + H2O <=> 3'-UMP (R03538, EC 3.1.4.16). Catalysed by 2',3'-cyclic-nucleotide 2'-phosphodiesterase: lp_2299.
  Carbamate <=> Carbamoyl phosphate. ATP + Carbamate <=> ADP + Carbamoyl phosphate (R01395, EC 6.3.5.5). Catalysed by carbamoyl-phosphate synthase large subunit: carB, pyrAB2, pyrAB; carbamoyl-phosphate synthase small subunit: carA, pyrAA2, pyrAA.
  L-Selenocysteine <=> L-Alanine + Hydrogen selenide. L-Selenocysteine + Reduced acceptor <=> Hydrogen selenide + L-Alanine + Acceptor (R03599, EC 4.4.1.16). Catalysed by cysteine desulfurase / selenocysteine lyase: sufS (lp_1470).
  Selenophosphoric acid <=> L-Selenocysteinyl-tRNA(Sec). L-Seryl-tRNA(Sec) + Selenophosphoric acid <=> L-Selenocysteinyl-tRNA(Sec) + Orthophosphate (R08219, EC 2.9.1.1). Catalysed by L-seryl-tRNA(Ser) seleniumtransferase: lp_0251.
  Phylloquinone <=> Phylloquinol. Phylloquinone + NADH + H+ <=> Phylloquinol + NAD+ (R03816, EC 1.6.5.2). Catalysed by NAD(P)H dehydrogenase (quinone): lp_3236.
  Glutaminyl-tRNA <=> L-Glutamyl-tRNA(Gln). Glutaminyl-tRNA + L-Glutamate + Orthophosphate + ADP <=> L-Glutamyl-tRNA(Gln) + L-Glutamine + ATP + H2O (R03905, EC 6.3.5.7). Catalysed by aspartyl-tRNA(Asn)/glutamyl-tRNA(Gln) amidotransferase subunit A: gatA (lp_1148); aspartyl-tRNA(Asn)/glutamyl-tRNA(Gln) amidotransferase subunit B: gatB (lp_1149); aspartyl-tRNA(Asn)/glutamyl-tRNA(Gln) amidotransferase subunit C: gatC (lp_1147).
  L-Glutamyl-tRNA(Gln) <=> L-Glutamate. ATP + L-Glutamate + tRNA(Gln) <=> AMP + Diphosphate + L-Glutamyl-tRNA(Gln) (R03651, EC 6.1.1.24). Catalysed by nondiscriminating glutamyl-tRNA synthetase: gltX.
  2',3'-Cyclic CMP <=> 3'-CMP. 2',3'-Cyclic CMP + H2O <=> 3'-CMP (R03929, EC 3.1.4.16). Catalysed by 2',3'-cyclic-nucleotide 2'-phosphodiesterase: lp_2299.
  2-Aminoethylphosphonate <=> Phosphonoacetaldehyde. 2-Aminoethylphosphonate + Pyruvate <=> Phosphonoacetaldehyde + L-Alanine (R04152, EC 2.6.1.37). Catalysed by 2-aminoethylphosphonate-pyruvate transaminase: phnW (lp_0710).
  Globoside <=> alpha-D-Galactosyl-(1->4)-beta-D-galactosyl-(1->4)-beta-D-glucosyl-(1<->1)-ceramide. alpha-D-Galactosyl-(1->4)-beta-D-galactosyl-(1->4)-beta-D-glucosyl-(1<->1)-ceramide + N-Acetyl-D-galactosamine <=> Globoside + H2O (R04184, EC 3.2.1.52). Catalysed by hexosaminidase: gcnA.
  alpha-D-Galactosyl-(1->4)-beta-D-galactosyl-(1->4)-beta-D-glucosyl-(1<->1)-ceramide <=> Lactosylceramide. alpha-D-Galactosyl-(1->4)-beta-D-galactosyl-(1->4)-beta-D-glucosyl-(1<->1)-ceramide + H2O <=> D-Galactose + Lactosylceramide (R03618, EC 3.2.1.22). Catalysed by alpha-galactosidase: melA.
  4-Hydroxyphenylethanol <=> 4-Hydroxyphenylacetaldehyde. 4-Hydroxyphenylethanol + NAD+ <=> 4-Hydroxyphenylacetaldehyde + NADH + H+ (R04304, EC 1.1.1.90). Catalysed by aryl-alcohol dehydrogenase: lp_3054.
  N-Acetyl-D-galactosaminyl-(N-acetylneuraminyl)-D-galactosyl-D-glucosylceramide <=> GM3. N-Acetyl-D-galactosaminyl-(N-acetylneuraminyl)-D-galactosyl-D-glucosylceramide + H2O <=> GM3 + N-Acetyl-D-galactosamine (R04586, EC 3.2.1.52). Catalysed by hexosaminidase: gcnA.
  L-Selenocysteine <=> L-Selenocystathionine. O-Phosphorylhomoserine + L-Selenocysteine <=> L-Selenocystathionine + Orthophosphate (R04944, EC 2.5.1.48). Catalysed by cystathionine gamma-synthase: cgs.
  L-Selenocystathionine <=> Selenohomocysteine. L-Selenocystathionine + H2O <=> Selenohomocysteine + Ammonia + Pyruvate (R04941, EC 4.4.1.13). Catalysed by cysteine-S-conjugate beta-lyase: cblB; cysteine-S-conjugate beta-lyase: cblA1, cblA2, cblA3.
  Selenohomocysteine <=> L-Selenomethionine. Selenohomocysteine + 5-Methyltetrahydropteroyltri-L-glutamate <=> L-Selenomethionine + Tetrahydropteroyltri-L-glutamate (R09365, EC 2.1.1.13, 2.1.1.14). Catalysed by 5-methyltetrahydropteroyltriglutamate--homocysteine methyltransferase: metE; methionine synthase / methylenetetrahydrofolate reductase (NADH): lp_1374.
  L-Selenomethionine <=> Selenomethionyl-tRNA(Met). ATP + L-Selenomethionine + tRNA(Met) <=> AMP + Diphosphate + Selenomethionyl-tRNA(Met) (R04773, EC 6.1.1.10). Catalysed by methionyl-tRNA synthetase: metS (lp_0454).
  L-Selenocysteine <=> L-Selenocystathionine. O-Succinyl-L-homoserine + L-Selenocysteine <=> L-Selenocystathionine + Succinate (R04946, EC 2.5.1.48). Catalysed by cystathionine gamma-synthase: cgs.
  GA2 <=> Lactosylceramide. GA2 + H2O <=> Lactosylceramide + N-Acetyl-D-galactosamine (R03492, EC 3.2.1.52). Catalysed by hexosaminidase: gcnA.
  2',3'-Cyclic GMP <=> Guanosine 3'-phosphate. 2',3'-Cyclic GMP + H2O <=> Guanosine 3'-phosphate (R05135, EC 3.1.4.16). Catalysed by 2',3'-cyclic-nucleotide 2'-phosphodiesterase: lp_2299.
  trans-3-Chloroallyl aldehyde <=> trans-3-Chloro-2-propene-1-ol. trans-3-Chloro-2-propene-1-ol + NAD+ <=> trans-3-Chloroallyl aldehyde + NADH + H+ (R05233, EC 1.1.1.1). Catalysed by alcohol dehydrogenase: lp_0082, adh1, adh2; acetaldehyde dehydrogenase / alcohol dehydrogenase: acdH, adhE.
  cis-3-Chloroallyl aldehyde <=> cis-3-Chloro-2-propene-1-ol. cis-3-Chloro-2-propene-1-ol + NAD+ <=> cis-3-Chloroallyl aldehyde + NADH + H+ (R05234, EC 1.1.1.1). Catalysed by alcohol dehydrogenase: lp_0082, adh1, adh2; acetaldehyde dehydrogenase / alcohol dehydrogenase: acdH, adhE.
  Chloroacetic acid <=> Glycolate. Chloroacetic acid + H2O <=> Glycolate + Hydrochloric acid (R05287, EC 3.8.1.2). Catalysed by 2-haloacid dehalogenase: lp_2835.
  D-Sorbitol <=> Sorbitol 6-phosphate. Protein N(pi)-phospho-L-histidine + D-Sorbitol <=> Protein histidine + Sorbitol 6-phosphate (R05820, EC 2.7.1.198). Catalysed by glucitol/sorbitol PTS system EIIA component: pts17A (lp_2218), pts37A (lp_3618), pts38A (lp_3652); glucitol/sorbitol PTS system EIIB component: pts37BC (lp_3619), pts38BC (lp_3653); glucitol/sorbitol PTS system EIIC component: pts37C (lp_3620), pts38C (lp_3654).
  Sorbitol 6-phosphate <=> D-Fructose 6-phosphate. Sorbitol 6-phosphate + NAD+ <=> D-Fructose 6-phosphate + NADH + H+ (R07133, EC 1.1.1.140). Catalysed by sorbitol-6-phosphate 2-dehydrogenase: srlD1 (lp_3623), srlD2 (lp_3657).
  (R)-Lipoate <=> Lipoyl-AMP. ATP + (R)-Lipoate <=> Diphosphate + Lipoyl-AMP (R07770, EC 6.3.1.20). Catalysed by lipoate---protein ligase: lplA1, lplA2.
  N-Acetyl-D-galactosamine <=> N-Acetyl-D-galactosamine 6-phosphate. N-Acetyl-D-galactosamine + Protein N(pi)-phospho-L-histidine <=> N-Acetyl-D-galactosamine 6-phosphate + Protein histidine (R08366, EC 2.7.1.-). Catalysed by N-acetylgalactosamine PTS system EIIA component: pts19A (lp_2647).
  D-Galactosamine <=> D-Galactosamine 6-phosphate. D-Galactosamine + Protein N(pi)-phospho-L-histidine <=> D-Galactosamine 6-phosphate + Protein histidine (R08367, EC 2.7.1.-). Catalysed by N-acetylgalactosamine PTS system EIIA component: pts19A; galactosamine PTS system EIIB component: pts19B (lp_2650); galactosamine PTS system EIIC component: pts19C (lp_2649); galactosamine PTS system EIID component: pts19D (lp_2648).
  1D-chiro-Inositol <=> 1-Keto-D-chiro-inositol. 1D-chiro-Inositol + NAD+ <=> 1-Keto-D-chiro-inositol + NADH + H+ (R09951, EC 1.1.1.369). Catalysed by myo-inositol 2-dehydrogenase / D-chiro-inositol 1-dehydrogenase: lp_3605, iolG, lp_3608, lp_3612.
  scyllo-Inositol <=> 2,4,6/3,5-Pentahydroxycyclohexanone. scyllo-Inositol + NADP+ <=> 2,4,6/3,5-Pentahydroxycyclohexanone + NADPH + H+ (R09954, EC 1.1.1.-). Catalysed by scyllo-inositol 2-dehydrogenase (NADP+): lp_2604.
  (S)-2-Aminobutanoate <=> 2-Oxobutanoate. (S)-2-Aminobutanoate + 2-Oxoglutarate <=> 2-Oxobutanoate + L-Glutamate (R10991, EC 2.6.1.42). Catalysed by branched-chain amino acid aminotransferase: bcaT.
  (S)-2-Aminobutanoate <=> gamma-L-Glutamyl-L-2-aminobutyrate. ATP + L-Glutamate + (S)-2-Aminobutanoate <=> ADP + Orthophosphate + gamma-L-Glutamyl-L-2-aminobutyrate (R10993, EC 6.3.2.2). Catalysed by glutamate---cysteine ligase: gshA, gshAB.
  (R)-Lipoate <=> Enzyme N6-(lipoyl)lysine. ATP + (R)-Lipoate + [Lipoyl-carrier protein]-L-lysine <=> Protein N6-(lipoyl)lysine + AMP + Diphosphate (R11143, EC 6.3.1.20). Catalysed by lipoate---protein ligase: lplA1, lplA2.
  Isomaltose <=> D-Glucose. Isomaltose + H2O <=> alpha-D-Glucose + D-Glucose (R01718, EC 3.2.1.10). Catalysed by oligo-1,6-glucosidase: lp_3627.
  Acyl-[acyl-carrier protein] <=> Acyl phosphate. Acyl-[acyl-carrier protein] + Orthophosphate <=> Acyl phosphate + Acyl-carrier protein (R12240, EC 2.3.1.274). Catalysed by phosphate acyltransferase: plsX (lp_1628).
  (R)-Lipoate <=> Lipoylprotein. ATP + (R)-Lipoate + Glycine cleavage system H <=> Lipoylprotein + AMP + Diphosphate (R12433, EC 6.3.1.20). Catalysed by lipoate---protein ligase: lplA1, lplA2.
  Dihydrolipoate <=> Dihydrolipoyl-AMP. ATP + Dihydrolipoate <=> Dihydrolipoyl-AMP + Diphosphate (R12434). Catalysed by lipoate---protein ligase: lplA1, lplA2.
  Acyl-[acyl-carrier protein] + Malonyl-[acyl-carrier protein] <=> 3-Oxoacyl-[acyl-carrier protein] + CO2 + Acyl-carrier protein (R02768, EC 2.3.1.179). Catalysed by 3-oxoacyl-[acyl-carrier-protein] synthase II: fabF.

Other genes on the map
  mntA (lp_1919): cadmium-/manganese-transporting P-type ATPase [K01535; EC 7.1.2.1]
  atpB (lp_2370): H(+)-transporting two-sector ATPase, A subunit [K02108]
  atpF (lp_2368): H(+)-transporting two-sector ATPase, B subunit [K02109]
  atpE (lp_2369): H(+)-transporting two-sector ATPase, C subunit [K02110]
  atpA (lp_2366): H(+)-transporting two-sector ATPase, alpha subunit [K02111; EC 7.1.2.2, 7.2.2.1]
  atpD (lp_2364): H(+)-transporting two-sector ATPase, beta subunit [K02112; EC 7.1.2.2, 7.2.2.1]
  atpH (lp_2367): H(+)-transporting two-sector ATPase, delta subunit [K02113]
  atpC (lp_2363): H(+)-transporting two-sector ATPase, epsilon subunit [K02114]
  atpG (lp_2365): H(+)-transporting two-sector ATPase, gamma subunit [K02115]
  nagB (lp_0226): glucosamine-6-phosphate isomerase/deaminase [K02564; EC 3.5.99.6]
  ndh1 (lp_0313): NADH dehydrogenase [K03885; EC 1.6.5.9]
  ndh2 (lp_1069): NADH dehydrogenase, membrane-anchored [K03885; EC 1.6.5.9]
  pbp1A (lp_1751): transpeptidase-transglycosylase (penicillin binding protein 1A) [K05366; EC 2.4.99.28, 3.4.16.4]
  dacA2 (lp_1278): serine-type D-Ala-D-Ala carboxypeptidase [K07258; EC 3.4.16.4]
  dacA1 (lp_3189): serine-type D-Ala-D-Ala carboxypeptidase [K07258; EC 3.4.16.4]
  dacB (lp_1010): serine-type D-Ala-D-Ala carboxypeptidase [K07260; EC 3.4.17.14]
  pbp2B (lp_2200): transpeptidase, penicillin binding protein 2B [K08724]
  dapC (lp_0339): LL-diaminopimelate aminotransferase, AAT family, PLP-dependent [K08969; EC 2.6.1.117]
  pbp2A (lp_1413): transpeptidase-transglycosylase (penicillin binding protein 2A) [K12555; EC 2.4.99.28, 3.4.16.4]
  pbp2x (lp_1568): transpeptidase (penicillin binding protein 2B) [K21465]

Modules complete in this genome
  Cysteine biosynthesis, serine => cysteine (M00021)
  Tryptophan biosynthesis, chorismate => tryptophan (M00023)
  C10-C20 isoprenoid biosynthesis, bacteria (M00364)
  Histidine biosynthesis, PRPP => histidine (M00026)
  Ornithine biosynthesis, glutamate => ornithine (M00028)
  De novo purine biosynthesis, PRPP + glutamine => IMP (M00048)
  Adenine ribonucleotide biosynthesis, IMP => ADP,ATP (M00049)
  Guanine ribonucleotide biosynthesis, IMP => GDP,GTP (M00050)
  Pyrimidine ribonucleotide biosynthesis, UMP => UDP/UTP,CDP/CTP (M00052)
  Deoxyribonucleotide biosynthesis, ADP/GDP/CDP/UDP => dATP/dGTP/dCTP/dUTP (M00053)
  C1-unit interconversion, prokaryotes (M00140)
  Glycolysis, core module involving three-carbon compounds (M00002)
  Pentose phosphate pathway (Pentose phosphate cycle) (M00004)
  PRPP biosynthesis, ribose-5P => PRPP (M00005)
  Pentose phosphate pathway, oxidative phase, glucose-6P => ribulose-5P (M00006)
  Glycolysis (Embden-Meyerhof pathway), glucose => pyruvate (M00001)
  Lysine biosynthesis, acetyl-DAP pathway, aspartate => lysine (M00525)
  Pentose phosphate pathway, non-oxidative phase, fructose-6P => ribose-5P (M00007)
  Proline biosynthesis, glutamate => proline (M00015)
  Lysine biosynthesis, succinyl-DAP pathway, aspartate => lysine (M00016)
  Methionine biosynthesis, aspartate => homoserine => methionine (M00017)
  Threonine biosynthesis, aspartate => homoserine => threonine (M00018)
  Coenzyme A biosynthesis, pantothenate => CoA (M00120)
  Lycopene biosynthesis, geranylgeranyl-PP => lycopene (M00097)
  UDP-Glc biosynthesis, Glc => UDP-Glc (M00549)
  Galactose degradation, Leloir pathway, galactose => alpha-D-glucose-1P (M00632)
  UDP-Gal biosynthesis, Gal => UDP-Gal (M00554)
  F-type ATPase, prokaryotes and chloroplasts (M00157)
  Phosphate acetyltransferase-acetate kinase pathway, acetyl-CoA => acetate (M00579)
  Fatty acid biosynthesis, initiation (M00082)
  Fatty acid biosynthesis, elongation (M00083)
  Pyruvate oxidation, pyruvate => acetyl-CoA (M00307)
  Arginine biosynthesis, ornithine => arginine (M00844)
  dTDP-L-Rha biosynthesis, Glc-1P => dTDP-L-Rha (M00793)
  Glycogen biosynthesis, glucose-1P => glycogen/starch (M00854)
  Molybdenum cofactor biosynthesis, GTP => molybdenum cofactor (M00880)
  Pyrimidine deoxyribonucleotide biosynthesis, UDP => dTTP (M00938)
  UDP-GlcNAc biosynthesis, prokaryotes, Fru-6P => UDP-GlcNAc (M00909)
  Thiamine salvage pathway, HMP/HET => TMP (M00899)
  UDP-MurNAc biosynthesis, Fru-6P => UDP-MurNAc (M00995)
  UDP-Galf biosynthesis, UDP-Glc => UDP-Galf (M01004)

Related pathways
  Glycolysis / Gluconeogenesis; Citrate cycle (TCA cycle); Pentose phosphate pathway; Pentose and glucuronate interconversions; Fructose and mannose metabolism; Galactose metabolism; Ascorbate and aldarate metabolism; Fatty acid biosynthesis; Mycolic acid biosynthesis; Secondary bile acid biosynthesis; Ubiquinone and other terpenoid-quinone biosynthesis; Oxidative phosphorylation; Arginine biosynthesis; Purine metabolism; Pyrimidine metabolism; Alanine, aspartate and glutamate metabolism; Glycine, serine and threonine metabolism; Monobactam biosynthesis; Cysteine and methionine metabolism; Valine, leucine and isoleucine degradation; Valine, leucine and isoleucine biosynthesis; Lysine biosynthesis; Lysine degradation; Penicillin and cephalosporin biosynthesis; Arginine and proline metabolism; Carbapenem biosynthesis; Histidine metabolism; Tyrosine metabolism; Phenylalanine metabolism; Benzoate degradation; Tryptophan metabolism; Phenylalanine, tyrosine and tryptophan biosynthesis; Novobiocin biosynthesis; beta-Alanine metabolism; Taurine and hypotaurine metabolism; Phosphonate and phosphinate metabolism; Selenocompound metabolism; Cyanoamino acid metabolism; D-Amino acid metabolism; Glutathione metabolism; Starch and sucrose metabolism; Other glycan degradation; Amino sugar and nucleotide sugar metabolism; Streptomycin biosynthesis; Polyketide sugar unit biosynthesis; Acarbose and validamycin biosynthesis; O-Antigen nucleotide sugar biosynthesis; O-Antigen repeat unit biosynthesis; Exopolysaccharide biosynthesis; Peptidoglycan biosynthesis; Teichoic acid biosynthesis; Glycerolipid metabolism; Inositol phosphate metabolism; Glycerophospholipid metabolism; Sphingolipid metabolism; Pyruvate metabolism; Xylene degradation; Chloroalkane and chloroalkene degradation; Naphthalene degradation; Aminobenzoate degradation; Glyoxylate and dicarboxylate metabolism; Propanoate metabolism; Butanoate metabolism; C5-Branched dibasic acid metabolism; One carbon pool by folate; Methane metabolism; Carbon fixation by Calvin cycle; Other carbon fixation pathways; Thiamine metabolism; Riboflavin metabolism; Vitamin B6 metabolism; Nicotinate and nicotinamide metabolism; Pantothenate and CoA biosynthesis; Biotin metabolism; Lipoic acid metabolism; Folate biosynthesis; Porphyrin metabolism; Terpenoid backbone biosynthesis; Carotenoid biosynthesis; Nitrogen metabolism; Sulfur metabolism; Degradation of flavonoids
